GCA_013393365.1 (dienerlab/2026_strain_course): pyruvate fermentation to (R)-acetoin II
Organism: an organism or community that the file does not name
7 reactions and 3 genes.

1. pyruvate:pyruvate acetaldehydetransferase (decarboxylating) (rxn00003_c0), EC 2.2.1.6
   H+ + 2 Pyruvate => CO2 + ALCTT  (cytosol)
   Genes: AP022321_1_1394 or AP022321_1_493 or AP022321_1_867

2. 2-Acetolactate pyruvate-lyase (carboxylating) (rxn02185_c0), EC 2.2.1.6
   ALCTT + TPP <=> Pyruvate + 2-Hydroxyethyl-ThPP  (cytosol)
   Genes: AP022321_1_1394 or AP022321_1_493 or AP022321_1_867

3. pyruvate:thiamin diphosphate acetaldehydetransferase (decarboxylating) (rxn00011_c0), EC 2.2.1.6
   H+ + Pyruvate + TPP => CO2 + 2-Hydroxyethyl-ThPP  (cytosol)
   Genes: AP022321_1_1394 or AP022321_1_493 or AP022321_1_867

4. (S)-2-Aceto-2-hydroxybutanoate pyruvate-lyase (carboxylating) (rxn03194_c0), EC 2.2.1.6
   2-Hydroxyethyl-ThPP + 2-Oxobutyrate <=> TPP + 2-Aceto-2-hydroxybutanoate  (cytosol)
   Genes: AP022321_1_1394 or AP022321_1_493 or AP022321_1_867

5. (S)-2-Acetolactate pyruvate-lyase (carboxylating) (rxn15491_c0), EC 2.2.1.6
   TPP + (2S)-2-hydroxy-2-methyl-3-oxobutanoate <=> Pyruvate + 2-Hydroxyethyl-ThPP  (cytosol)
   Genes: AP022321_1_1394 or AP022321_1_493 or AP022321_1_867

6. pyruvate:2-oxobutanoate acetaldehydetransferase (decarboxylating) (rxn08043_c0), EC 2.2.1.6
   H+ + Pyruvate + 2-Oxobutyrate => CO2 + 2-Aceto-2-hydroxybutanoate  (cytosol)
   Genes: AP022321_1_1394 or AP022321_1_493 or AP022321_1_867

7. pyruvate:pyruvate acetaldehydetransferase (decarboxylating) (rxn15021_c0), EC 2.2.1.6
   H+ + 2 Pyruvate => CO2 + (2S)-2-hydroxy-2-methyl-3-oxobutanoate  (cytosol)
   Genes: AP022321_1_1394 or AP022321_1_493 or AP022321_1_867

Genes: AP022321_1_1394, AP022321_1_493, AP022321_1_867